# Metabolic pathways - Fontisphaera persica (part 1 of 6)
KEGG pathway fpes01100
Organism: Fontisphaera persica (Prokaryotes > Bacteria > Verrucomicrobiota > Fontisphaera)
Projected from a reference pathway through KEGG orthologs, so not all of it need apply to this organism.
Class: Pathway map

## Fatty acid biosynthesis, elongation (module M00083, complete in this genome)
Step 1: Acetyl-[acyl-carrier protein] + Malonyl-[acyl-carrier protein] <=> Acetoacetyl-[acp]. Acetyl-[acyl-carrier protein] + Malonyl-[acyl-carrier protein] <=> Acetoacetyl-[acp] + CO2 + Acyl-carrier protein (R04355, EC 2.3.1.179). Catalysed by 3-oxoacyl-[acyl-carrier-protein] synthase II: fabF (NXS98_00340), NXS98_09880.
Step 2: Acetoacetyl-[acp] <=> (3R)-3-Hydroxybutanoyl-[acyl-carrier protein]. (3R)-3-Hydroxybutanoyl-[acyl-carrier protein] + NADP+ <=> Acetoacetyl-[acp] + NADPH + H+ (R04533, EC 1.1.1.100). Catalysed by 3-oxoacyl-[acyl-carrier protein] reductase: fabG (NXS98_00330), NXS98_09890, NXS98_15640.
Step 3: (3R)-3-Hydroxybutanoyl-[acyl-carrier protein] <=> But-2-enoyl-[acyl-carrier protein]. (3R)-3-Hydroxybutanoyl-[acyl-carrier protein] <=> But-2-enoyl-[acyl-carrier protein] + H2O (R04428, EC 4.2.1.59). Catalysed by 3-hydroxyacyl-[acyl-carrier-protein] dehydratase: NXS98_14015; UDP-3-O-[3-hydroxymyristoyl] N-acetylglucosamine deacetylase / 3-hydroxyacyl-[acyl-carrier-protein] dehydratase: lpxC (NXS98_00450).
Step 4: But-2-enoyl-[acyl-carrier protein] <=> Butyryl-[acp]. Butyryl-[acp] + NAD+ <=> But-2-enoyl-[acyl-carrier protein] + NADH + H+ (R04429, EC 1.3.1.9). Catalysed by enoyl-[acyl-carrier protein] reductase I: NXS98_17330. Alternatively: Butyryl-[acp] + NADP+ <=> But-2-enoyl-[acyl-carrier protein] + NADPH + H+ (R04430, EC 1.3.1.10). Catalysed by enoyl-[acyl-carrier protein] reductase I: NXS98_17330.
Step 5: Butyryl-[acp] + Malonyl-[acyl-carrier protein] <=> 3-Oxohexanoyl-[acp]. Butyryl-[acp] + Malonyl-[acyl-carrier protein] <=> 3-Oxohexanoyl-[acp] + CO2 + Acyl-carrier protein (R04952, EC 2.3.1.179). Catalysed by 3-oxoacyl-[acyl-carrier-protein] synthase II: fabF, NXS98_09880.
Step 6: 3-Oxohexanoyl-[acp] <=> (3R)-3-Hydroxyhexanoyl-[acyl-carrier protein]. (3R)-3-Hydroxyhexanoyl-[acyl-carrier protein] + NADP+ <=> 3-Oxohexanoyl-[acp] + NADPH + H+ (R04953, EC 1.1.1.100). Catalysed by 3-oxoacyl-[acyl-carrier protein] reductase: fabG, NXS98_09890, NXS98_15640.
Step 7: (3R)-3-Hydroxyhexanoyl-[acyl-carrier protein] <=> trans-Hex-2-enoyl-[acp]. (3R)-3-Hydroxyhexanoyl-[acyl-carrier protein] <=> trans-Hex-2-enoyl-[acp] + H2O (R04954, EC 4.2.1.59). Catalysed by 3-hydroxyacyl-[acyl-carrier-protein] dehydratase: NXS98_14015; UDP-3-O-[3-hydroxymyristoyl] N-acetylglucosamine deacetylase / 3-hydroxyacyl-[acyl-carrier-protein] dehydratase: lpxC.
Step 8: trans-Hex-2-enoyl-[acp] <=> Hexanoyl-[acp]. Hexanoyl-[acp] + NAD+ <=> trans-Hex-2-enoyl-[acp] + NADH + H+ (R04955, EC 1.3.1.9). Catalysed by enoyl-[acyl-carrier protein] reductase I: NXS98_17330. Alternatively: Hexanoyl-[acp] + NADP+ <=> trans-Hex-2-enoyl-[acp] + NADPH + H+ (R04956, EC 1.3.1.10). Catalysed by enoyl-[acyl-carrier protein] reductase I: NXS98_17330.
Step 9: Hexanoyl-[acp] + Malonyl-[acyl-carrier protein] <=> 3-Oxooctanoyl-[acp]. Hexanoyl-[acp] + Malonyl-[acyl-carrier protein] <=> 3-Oxooctanoyl-[acp] + CO2 + Acyl-carrier protein (R04957, EC 2.3.1.179). Catalysed by 3-oxoacyl-[acyl-carrier-protein] synthase II: fabF, NXS98_09880.
Step 10: 3-Oxooctanoyl-[acp] <=> (3R)-3-Hydroxyoctanoyl-[acyl-carrier protein]. (3R)-3-Hydroxyoctanoyl-[acyl-carrier protein] + NADP+ <=> 3-Oxooctanoyl-[acp] + NADPH + H+ (R04536, EC 1.1.1.100). Catalysed by 3-oxoacyl-[acyl-carrier protein] reductase: fabG, NXS98_09890, NXS98_15640.
Step 11: (3R)-3-Hydroxyoctanoyl-[acyl-carrier protein] <=> trans-Oct-2-enoyl-[acp]. (3R)-3-Hydroxyoctanoyl-[acyl-carrier protein] <=> trans-Oct-2-enoyl-[acp] + H2O (R04537, EC 4.2.1.59). Catalysed by 3-hydroxyacyl-[acyl-carrier-protein] dehydratase: NXS98_14015; UDP-3-O-[3-hydroxymyristoyl] N-acetylglucosamine deacetylase / 3-hydroxyacyl-[acyl-carrier-protein] dehydratase: lpxC.
Step 12: trans-Oct-2-enoyl-[acp] <=> Octanoyl-[acp]. Octanoyl-[acp] + NAD+ <=> trans-Oct-2-enoyl-[acp] + NADH + H+ (R04958, EC 1.3.1.9). Catalysed by enoyl-[acyl-carrier protein] reductase I: NXS98_17330. Alternatively: Octanoyl-[acp] + NADP+ <=> trans-Oct-2-enoyl-[acp] + NADPH + H+ (R04959, EC 1.3.1.10). Catalysed by enoyl-[acyl-carrier protein] reductase I: NXS98_17330.
Step 13: Octanoyl-[acp] + Malonyl-[acyl-carrier protein] <=> 3-Oxodecanoyl-[acp]. Octanoyl-[acp] + Malonyl-[acyl-carrier protein] <=> 3-Oxodecanoyl-[acp] + CO2 + Acyl-carrier protein (R04960, EC 2.3.1.179). Catalysed by 3-oxoacyl-[acyl-carrier-protein] synthase II: fabF, NXS98_09880.
Step 14: 3-Oxodecanoyl-[acp] <=> (3R)-3-Hydroxydecanoyl-[acyl-carrier protein]. (3R)-3-Hydroxydecanoyl-[acyl-carrier protein] + NADP+ <=> 3-Oxodecanoyl-[acp] + NADPH (R04534, EC 1.1.1.100). Catalysed by 3-oxoacyl-[acyl-carrier protein] reductase: fabG, NXS98_09890, NXS98_15640.
Step 15: (3R)-3-Hydroxydecanoyl-[acyl-carrier protein] <=> trans-Dec-2-enoyl-[acp]. (3R)-3-Hydroxydecanoyl-[acyl-carrier protein] <=> trans-Dec-2-enoyl-[acp] + H2O (R04535, EC 4.2.1.59). Catalysed by 3-hydroxyacyl-[acyl-carrier-protein] dehydratase: NXS98_14015; UDP-3-O-[3-hydroxymyristoyl] N-acetylglucosamine deacetylase / 3-hydroxyacyl-[acyl-carrier-protein] dehydratase: lpxC.
Step 16: trans-Dec-2-enoyl-[acp] <=> Decanoyl-[acp]. Decanoyl-[acp] + NAD+ <=> trans-Dec-2-enoyl-[acp] + NADH + H+ (R04961, EC 1.3.1.9). Catalysed by enoyl-[acyl-carrier protein] reductase I: NXS98_17330. Alternatively: Decanoyl-[acp] + NADP+ <=> trans-Dec-2-enoyl-[acp] + NADPH + H+ (R04962, EC 1.3.1.10). Catalysed by enoyl-[acyl-carrier protein] reductase I: NXS98_17330.
Step 17: Decanoyl-[acp] + Malonyl-[acyl-carrier protein] <=> 3-Oxododecanoyl-[acp]. Decanoyl-[acp] + Malonyl-[acyl-carrier protein] <=> 3-Oxododecanoyl-[acp] + CO2 + Acyl-carrier protein (R04963, EC 2.3.1.179). Catalysed by 3-oxoacyl-[acyl-carrier-protein] synthase II: fabF, NXS98_09880.
Step 18: 3-Oxododecanoyl-[acp] <=> (3R)-3-Hydroxydodecanoyl-[acyl-carrier protein]. (3R)-3-Hydroxydodecanoyl-[acyl-carrier protein] + NADP+ <=> 3-Oxododecanoyl-[acp] + NADPH + H+ (R04964, EC 1.1.1.100). Catalysed by 3-oxoacyl-[acyl-carrier protein] reductase: fabG, NXS98_09890, NXS98_15640.
Step 19: (3R)-3-Hydroxydodecanoyl-[acyl-carrier protein] <=> trans-Dodec-2-enoyl-[acp]. (3R)-3-Hydroxydodecanoyl-[acyl-carrier protein] <=> trans-Dodec-2-enoyl-[acp] + H2O (R04965, EC 4.2.1.59). Catalysed by 3-hydroxyacyl-[acyl-carrier-protein] dehydratase: NXS98_14015; UDP-3-O-[3-hydroxymyristoyl] N-acetylglucosamine deacetylase / 3-hydroxyacyl-[acyl-carrier-protein] dehydratase: lpxC.
Step 20: trans-Dodec-2-enoyl-[acp] <=> Dodecanoyl-[acyl-carrier protein]. Dodecanoyl-[acyl-carrier protein] + NAD+ <=> trans-Dodec-2-enoyl-[acp] + NADH + H+ (R04724, EC 1.3.1.9). Catalysed by enoyl-[acyl-carrier protein] reductase I: NXS98_17330. Alternatively: Dodecanoyl-[acyl-carrier protein] + NADP+ <=> trans-Dodec-2-enoyl-[acp] + NADPH + H+ (R04725, EC 1.3.1.10). Catalysed by enoyl-[acyl-carrier protein] reductase I: NXS98_17330.
Step 21: Dodecanoyl-[acyl-carrier protein] + Malonyl-[acyl-carrier protein] <=> 3-Oxotetradecanoyl-[acp]. Dodecanoyl-[acyl-carrier protein] + Malonyl-[acyl-carrier protein] <=> 3-Oxotetradecanoyl-[acp] + CO2 + Acyl-carrier protein (R04726, EC 2.3.1.179). Catalysed by 3-oxoacyl-[acyl-carrier-protein] synthase II: fabF, NXS98_09880.
Step 22: 3-Oxotetradecanoyl-[acp] <=> (3R)-3-Hydroxytetradecanoyl-[acyl-carrier protein]. (3R)-3-Hydroxytetradecanoyl-[acyl-carrier protein] + NADP+ <=> 3-Oxotetradecanoyl-[acp] + NADPH + H+ (R04566, EC 1.1.1.100). Catalysed by 3-oxoacyl-[acyl-carrier protein] reductase: fabG, NXS98_09890, NXS98_15640.
Step 23: (3R)-3-Hydroxytetradecanoyl-[acyl-carrier protein] <=> trans-Tetradec-2-enoyl-[acp]. (3R)-3-Hydroxytetradecanoyl-[acyl-carrier protein] <=> trans-Tetradec-2-enoyl-[acp] + H2O (R04568, EC 4.2.1.59). Catalysed by 3-hydroxyacyl-[acyl-carrier-protein] dehydratase: NXS98_14015; UDP-3-O-[3-hydroxymyristoyl] N-acetylglucosamine deacetylase / 3-hydroxyacyl-[acyl-carrier-protein] dehydratase: lpxC.
Step 24: trans-Tetradec-2-enoyl-[acp] <=> Tetradecanoyl-[acp]. Tetradecanoyl-[acp] + NAD+ <=> trans-Tetradec-2-enoyl-[acp] + NADH + H+ (R04966, EC 1.3.1.9). Catalysed by enoyl-[acyl-carrier protein] reductase I: NXS98_17330. Alternatively: Tetradecanoyl-[acp] + NADP+ <=> trans-Tetradec-2-enoyl-[acp] + NADPH + H+ (R04967, EC 1.3.1.10). Catalysed by enoyl-[acyl-carrier protein] reductase I: NXS98_17330.
Step 25: Tetradecanoyl-[acp] + Malonyl-[acyl-carrier protein] <=> 3-Oxohexadecanoyl-[acp]. Tetradecanoyl-[acp] + Malonyl-[acyl-carrier protein] <=> 3-Oxohexadecanoyl-[acp] + CO2 + Acyl-carrier protein (R04968, EC 2.3.1.179). Catalysed by 3-oxoacyl-[acyl-carrier-protein] synthase II: fabF, NXS98_09880.
Step 26: 3-Oxohexadecanoyl-[acp] <=> (3R)-3-Hydroxypalmitoyl-[acyl-carrier protein]. (3R)-3-Hydroxypalmitoyl-[acyl-carrier protein] + NADP+ <=> 3-Oxohexadecanoyl-[acp] + NADPH + H+ (R04543, EC 1.1.1.100). Catalysed by 3-oxoacyl-[acyl-carrier protein] reductase: fabG, NXS98_09890, NXS98_15640.
Step 27: (3R)-3-Hydroxypalmitoyl-[acyl-carrier protein] <=> trans-Hexadec-2-enoyl-[acp]. (3R)-3-Hydroxypalmitoyl-[acyl-carrier protein] <=> trans-Hexadec-2-enoyl-[acp] + H2O (R04544, EC 4.2.1.59). Catalysed by 3-hydroxyacyl-[acyl-carrier-protein] dehydratase: NXS98_14015; UDP-3-O-[3-hydroxymyristoyl] N-acetylglucosamine deacetylase / 3-hydroxyacyl-[acyl-carrier-protein] dehydratase: lpxC.
Step 28: trans-Hexadec-2-enoyl-[acp] <=> Hexadecanoyl-[acp]. Hexadecanoyl-[acp] + NAD+ <=> trans-Hexadec-2-enoyl-[acp] + NADH + H+ (R04969, EC 1.3.1.9). Catalysed by enoyl-[acyl-carrier protein] reductase I: NXS98_17330. Alternatively: Hexadecanoyl-[acp] + NADP+ <=> trans-Hexadec-2-enoyl-[acp] + NADPH + H+ (R04970, EC 1.3.1.10). Catalysed by enoyl-[acyl-carrier protein] reductase I: NXS98_17330.

## Tetrahydrofolate biosynthesis, GTP => THF (module M00126, complete in this genome)
Step 1: GTP <=> Formamidopyrimidine nucleoside triphosphate. GTP + H2O <=> Formamidopyrimidine nucleoside triphosphate (R00428, EC 3.5.4.16). Catalysed by GTP cyclohydrolase IB: folE2 (NXS98_10340).
Step 2: Formamidopyrimidine nucleoside triphosphate <=> 2,5-Diaminopyrimidine nucleoside triphosphate. Formamidopyrimidine nucleoside triphosphate + H2O <=> 2,5-Diaminopyrimidine nucleoside triphosphate + Formate (R05046, EC 3.5.4.16). Catalysed by GTP cyclohydrolase IB: folE2.
Step 3: 2,5-Diaminopyrimidine nucleoside triphosphate <=> 2,5-Diamino-6-(5'-triphosphoryl-3',4'-trihydroxy-2'-oxopentyl)-amino-4-oxopyrimidine (R05048, EC 3.5.4.16). Catalysed by GTP cyclohydrolase IB: folE2.
Step 4: 2,5-Diamino-6-(5'-triphosphoryl-3',4'-trihydroxy-2'-oxopentyl)-amino-4-oxopyrimidine <=> 7,8-Dihydroneopterin 3'-triphosphate. 7,8-Dihydroneopterin 3'-triphosphate + H2O <=> 2,5-Diamino-6-(5'-triphosphoryl-3',4'-trihydroxy-2'-oxopentyl)-amino-4-oxopyrimidine (R04639, EC 3.5.4.16). Catalysed by GTP cyclohydrolase IB: folE2.
Step 5: 7,8-Dihydroneopterin 3'-triphosphate <=> Dihydroneopterin phosphate. Reaction R04638. No gene is listed for this step.
Step 6: Dihydroneopterin phosphate <=> 7,8-Dihydroneopterin. Reaction R04621. No gene is listed for this step.
* Alternative to steps 5-6: 7,8-Dihydroneopterin 3'-triphosphate <=> 7,8-Dihydroneopterin. 7,8-Dihydroneopterin 3'-triphosphate + 3 H2O <=> 7,8-Dihydroneopterin + 3 Orthophosphate (R04620, EC 3.1.3.1). Catalysed by alkaline phosphatase: NXS98_05550; alkaline phosphatase D: NXS98_11905.
Step 7: 7,8-Dihydroneopterin <=> 6-(Hydroxymethyl)-7,8-dihydropterin. 7,8-Dihydroneopterin <=> Glycolaldehyde + 6-(Hydroxymethyl)-7,8-dihydropterin (R03504, EC 4.1.2.25). Catalysed by 7,8-dihydroneopterin aldolase/epimerase/oxygenase: folB (NXS98_05010).
Step 8: 6-(Hydroxymethyl)-7,8-dihydropterin <=> 6-Hydroxymethyl-7,8-dihydropterin diphosphate. ATP + 6-(Hydroxymethyl)-7,8-dihydropterin <=> AMP + 6-Hydroxymethyl-7,8-dihydropterin diphosphate (R03503, EC 2.7.6.3). Catalysed by 2-amino-4-hydroxy-6-hydroxymethyldihydropteridine diphosphokinase: folK (NXS98_17655).
Step 9: From the product of step 7: 6-(Hydroxymethyl)-7,8-dihydropterin <=> Dihydropteroate. 6-(Hydroxymethyl)-7,8-dihydropterin + 4-Aminobenzoate <=> Dihydropteroate + H2O (R03066, EC 2.5.1.15). Catalysed by dihydropteroate synthase: NXS98_03900, folP (NXS98_11375).
Step 10: From the product of step 8: 6-Hydroxymethyl-7,8-dihydropterin diphosphate <=> Dihydropteroate. 6-Hydroxymethyl-7,8-dihydropterin diphosphate + 4-Aminobenzoate <=> Diphosphate + Dihydropteroate (R03067, EC 2.5.1.15). Catalysed by dihydropteroate synthase: NXS98_03900, folP.
Step 11: Dihydropteroate <=> Dihydrofolate. ATP + Dihydropteroate + L-Glutamate <=> ADP + Orthophosphate + Dihydrofolate (R02237, EC 6.3.2.12, 6.3.2.17). Catalysed by dihydrofolate synthase / folylpolyglutamate synthase: NXS98_05625.
Step 12: Dihydrofolate <=> Tetrahydrofolate. Tetrahydrofolate + NAD+ <=> Dihydrofolate + NADH + H+ (R00936, EC 1.5.1.3). Catalysed by dihydrofolate reductase: NXS98_01495. Alternatively: Tetrahydrofolate + NADP+ <=> Dihydrofolate + NADPH + H+ (R00939, EC 1.5.1.3). Catalysed by dihydrofolate reductase: NXS98_01495.

## Valine/isoleucine biosynthesis, pyruvate => valine / 2-oxobutanoate => isoleucine (module M00019, complete in this genome)
Step 1: Pyruvate <=> (S)-2-Acetolactate. (S)-2-Acetolactate + CO2 <=> 2 Pyruvate (R00226, EC 2.2.1.6). Catalysed by acetolactate synthase I/II/III large subunit: NXS98_05775; acetolactate synthase I/III small subunit: ilvN (NXS98_03345).
Step 2: (S)-2-Acetolactate <=> 3-Hydroxy-3-methyl-2-oxobutanoic acid (R05071, EC 1.1.1.86). Catalysed by ketol-acid reductoisomerase: ilvC (NXS98_04775).
Step 3: 3-Hydroxy-3-methyl-2-oxobutanoic acid => (R)-2,3-Dihydroxy-3-methylbutanoate. (R)-2,3-Dihydroxy-3-methylbutanoate + NADP+ <=> 3-Hydroxy-3-methyl-2-oxobutanoic acid + NADPH + H+ (R04440, EC 1.1.1.86). Catalysed by ketol-acid reductoisomerase: ilvC.
* Alternative to steps 2-3: (S)-2-Acetolactate => (R)-2,3-Dihydroxy-3-methylbutanoate. (R)-2,3-Dihydroxy-3-methylbutanoate + NADP+ <=> (S)-2-Acetolactate + NADPH + H+ (R04439, EC 1.1.1.86). Catalysed by ketol-acid reductoisomerase: ilvC.
Step 4: (R)-2,3-Dihydroxy-3-methylbutanoate <=> 3-Methyl-2-oxobutanoic acid. (R)-2,3-Dihydroxy-3-methylbutanoate <=> 3-Methyl-2-oxobutanoic acid + H2O (R04441, EC 4.2.1.9). Catalysed by dihydroxy-acid dehydratase: NXS98_07065.
Step 5: 3-Methyl-2-oxobutanoic acid <=> L-Valine. L-Valine + 2-Oxoglutarate <=> 3-Methyl-2-oxobutanoic acid + L-Glutamate (R01214, EC 2.6.1.42). Catalysed by branched-chain amino acid aminotransferase: NXS98_02590, ilvE (NXS98_04170).
Step 6: New starting compound: 2-Oxobutanoate <=> (S)-2-Aceto-2-hydroxybutanoate. Pyruvate + 2-Oxobutanoate <=> (S)-2-Aceto-2-hydroxybutanoate + CO2 (R08648, EC 2.2.1.6). Catalysed by acetolactate synthase I/II/III large subunit: NXS98_05775; acetolactate synthase I/III small subunit: ilvN.
Step 7: (S)-2-Aceto-2-hydroxybutanoate <=> (R)-3-Hydroxy-3-methyl-2-oxopentanoate (R05069, EC 1.1.1.86). Catalysed by ketol-acid reductoisomerase: ilvC.
Step 8: (R)-3-Hydroxy-3-methyl-2-oxopentanoate => (R)-2,3-Dihydroxy-3-methylpentanoate. (R)-2,3-Dihydroxy-3-methylpentanoate + NADP+ <=> (R)-3-Hydroxy-3-methyl-2-oxopentanoate + NADPH + H+ (R05068, EC 1.1.1.86). Catalysed by ketol-acid reductoisomerase: ilvC.
Step 9: (R)-2,3-Dihydroxy-3-methylpentanoate <=> (S)-3-Methyl-2-oxopentanoic acid. (R)-2,3-Dihydroxy-3-methylpentanoate <=> (S)-3-Methyl-2-oxopentanoic acid + H2O (R05070, EC 4.2.1.9). Catalysed by dihydroxy-acid dehydratase: NXS98_07065.
Step 10: (S)-3-Methyl-2-oxopentanoic acid <=> L-Isoleucine. L-Isoleucine + 2-Oxoglutarate <=> (S)-3-Methyl-2-oxopentanoic acid + L-Glutamate (R02199, EC 2.6.1.42). Catalysed by branched-chain amino acid aminotransferase: NXS98_02590, ilvE.

## Lysine biosynthesis, DAP aminotransferase pathway, aspartate => lysine (module M00527, complete in this genome)
Step 1: L-Aspartate <=> 4-Phospho-L-aspartate. ATP + L-Aspartate <=> ADP + 4-Phospho-L-aspartate (R00480, EC 2.7.2.4). Catalysed by aspartate kinase: NXS98_12590.
Step 2: 4-Phospho-L-aspartate <=> L-Aspartate 4-semialdehyde. L-Aspartate 4-semialdehyde + Orthophosphate + NADP+ <=> 4-Phospho-L-aspartate + NADPH + H+ (R02291, EC 1.2.1.11). Catalysed by aspartate-semialdehyde dehydrogenase: NXS98_04410.
Step 3: L-Aspartate 4-semialdehyde <=> (2S,4S)-4-Hydroxy-2,3,4,5-tetrahydrodipicolinate. L-Aspartate 4-semialdehyde + Pyruvate <=> (2S,4S)-4-Hydroxy-2,3,4,5-tetrahydrodipicolinate + H2O (R10147, EC 4.3.3.7). Catalysed by 4-hydroxy-tetrahydrodipicolinate synthase: NXS98_13670, dapA (NXS98_17645).
Step 4: (2S,4S)-4-Hydroxy-2,3,4,5-tetrahydrodipicolinate <=> 2,3,4,5-Tetrahydrodipicolinate. 2,3,4,5-Tetrahydrodipicolinate + NAD+ + H2O <=> (2S,4S)-4-Hydroxy-2,3,4,5-tetrahydrodipicolinate + NADH + H+ (R04198, EC 1.17.1.8). Catalysed by 4-hydroxy-tetrahydrodipicolinate reductase: dapB (NXS98_17650). Alternatively: 2,3,4,5-Tetrahydrodipicolinate + NADP+ + H2O <=> (2S,4S)-4-Hydroxy-2,3,4,5-tetrahydrodipicolinate + NADPH + H+ (R04199, EC 1.17.1.8). Catalysed by 4-hydroxy-tetrahydrodipicolinate reductase: dapB.
Step 5: 2,3,4,5-Tetrahydrodipicolinate <=> LL-2,6-Diaminoheptanedioate. LL-2,6-Diaminoheptanedioate + 2-Oxoglutarate <=> 2,3,4,5-Tetrahydrodipicolinate + L-Glutamate + H2O (R07613, EC 2.6.1.83). Catalysed by LL-diaminopimelate aminotransferase: NXS98_17030.
Step 6: LL-2,6-Diaminoheptanedioate <=> meso-2,6-Diaminoheptanedioate (R02735, EC 5.1.1.7). Catalysed by diaminopimelate epimerase: dapF (NXS98_17640).
Step 7: meso-2,6-Diaminoheptanedioate <=> L-Lysine. meso-2,6-Diaminoheptanedioate <=> L-Lysine + CO2 (R00451, EC 4.1.1.20). Catalysed by diaminopimelate decarboxylase: lysA (NXS98_05580).

## Shikimate pathway, phosphoenolpyruvate + erythrose-4P => chorismate (module M00022, complete in this genome)
Step 1: Phosphoenolpyruvate + D-Erythrose 4-phosphate <=> 2-Dehydro-3-deoxy-D-arabino-heptonate 7-phosphate. Phosphoenolpyruvate + D-Erythrose 4-phosphate + H2O <=> 2-Dehydro-3-deoxy-D-arabino-heptonate 7-phosphate + Orthophosphate (R01826, EC 2.5.1.54). Catalysed by 3-deoxy-7-phosphoheptulonate synthase: aroF (NXS98_06470), aroF (NXS98_11310).
Step 2: 2-Dehydro-3-deoxy-D-arabino-heptonate 7-phosphate <=> 3-Dehydroquinate. 2-Dehydro-3-deoxy-D-arabino-heptonate 7-phosphate <=> 3-Dehydroquinate + Orthophosphate (R03083, EC 4.2.3.4). Catalysed by 3-dehydroquinate synthase: aroB (NXS98_02615), NXS98_08685.
Step 3: 3-Dehydroquinate <=> 3-Dehydroshikimate. 3-Dehydroquinate <=> 3-Dehydroshikimate + H2O (R03084, EC 4.2.1.10). Catalysed by 3-dehydroquinate dehydratase II: aroQ (NXS98_11670).
Step 4: 3-Dehydroshikimate <=> Shikimate. Shikimate + NADP+ <=> 3-Dehydroshikimate + NADPH + H+ (R02413, EC 1.1.1.25). Catalysed by shikimate dehydrogenase: NXS98_11795.
Step 5: Shikimate <=> Shikimate 3-phosphate. ATP + Shikimate <=> ADP + Shikimate 3-phosphate (R02412, EC 2.7.1.71). Catalysed by shikimate kinase: NXS98_05215.
Step 6: Shikimate 3-phosphate <=> 5-O-(1-Carboxyvinyl)-3-phosphoshikimate. Phosphoenolpyruvate + Shikimate 3-phosphate <=> Orthophosphate + 5-O-(1-Carboxyvinyl)-3-phosphoshikimate (R03460, EC 2.5.1.19). Catalysed by 3-phosphoshikimate 1-carboxyvinyltransferase: NXS98_12290.
Step 7: 5-O-(1-Carboxyvinyl)-3-phosphoshikimate <=> Chorismate. 5-O-(1-Carboxyvinyl)-3-phosphoshikimate <=> Chorismate + Orthophosphate (R01714, EC 4.2.3.5). Catalysed by chorismate synthase: aroC (NXS98_15870).

## Citrate cycle, first carbon oxidation, oxaloacetate => 2-oxoglutarate (module M00010, complete in this genome)
Step 1: Oxaloacetate + Acetyl-CoA <=> Citrate. Citrate + CoA <=> Acetyl-CoA + H2O + Oxaloacetate (R00351, EC 2.3.3.1). Catalysed by citrate synthase: NXS98_05310.
Step 2: Citrate <=> Isocitrate. Citrate <=> cis-Aconitate + H2O (R01325, EC 4.2.1.3). Catalysed by aconitate hydratase A / 2-methylisocitrate dehydratase: acnA (NXS98_11070). Then: Isocitrate <=> cis-Aconitate + H2O (R01900, EC 4.2.1.3). Catalysed by aconitate hydratase A / 2-methylisocitrate dehydratase: acnA. Alternatively: Citrate <=> Isocitrate (R01324, EC 4.2.1.3). Catalysed by aconitate hydratase A / 2-methylisocitrate dehydratase: acnA.
Step 3: Isocitrate <=> 2-Oxoglutarate. Isocitrate + NADP+ <=> Oxalosuccinate + NADPH + H+ (R01899, EC 1.1.1.42). Catalysed by isocitrate dehydrogenase: icd (NXS98_06525). Then: Oxalosuccinate <=> 2-Oxoglutarate + CO2 (R00268, EC 1.1.1.42). Catalysed by isocitrate dehydrogenase: icd. Alternatively: Isocitrate + NADP+ <=> 2-Oxoglutarate + CO2 + NADPH + H+ (R00267, EC 1.1.1.42). Catalysed by isocitrate dehydrogenase: icd.

## Tryptophan biosynthesis, chorismate => tryptophan (module M00023, complete in this genome)
Step 1: Chorismate <=> Anthranilate. Chorismate + Ammonia <=> Anthranilate + Pyruvate + H2O (R00985, EC 4.1.3.27). Catalysed by anthranilate synthase component I: trpE (NXS98_08025); anthranilate synthase component II: NXS98_00455. Alternatively: Chorismate + L-Glutamine <=> Anthranilate + Pyruvate + L-Glutamate (R00986, EC 4.1.3.27). Catalysed by anthranilate synthase component I: trpE; anthranilate synthase component II: NXS98_00455.
Step 2: Anthranilate <=> N-(5-Phospho-D-ribosyl)anthranilate. N-(5-Phospho-D-ribosyl)anthranilate + Diphosphate <=> Anthranilate + 5-Phospho-alpha-D-ribose 1-diphosphate (R01073, EC 2.4.2.18). Catalysed by anthranilate phosphoribosyltransferase: trpD (NXS98_15305).
Step 3: N-(5-Phospho-D-ribosyl)anthranilate <=> 1-(2-Carboxyphenylamino)-1-deoxy-D-ribulose 5-phosphate (R03509, EC 5.3.1.24). Catalysed by phosphoribosylanthranilate isomerase: NXS98_14435.
Step 4: 1-(2-Carboxyphenylamino)-1-deoxy-D-ribulose 5-phosphate <=> Indoleglycerol phosphate. 1-(2-Carboxyphenylamino)-1-deoxy-D-ribulose 5-phosphate <=> Indoleglycerol phosphate + CO2 + H2O (R03508, EC 4.1.1.48). Catalysed by indole-3-glycerol phosphate synthase: trpC (NXS98_11385).
Step 5: Indoleglycerol phosphate <=> L-Tryptophan. L-Serine + Indoleglycerol phosphate <=> L-Tryptophan + D-Glyceraldehyde 3-phosphate + H2O (R02722, EC 4.2.1.20). Catalysed by tryptophan synthase alpha chain: trpA (NXS98_15785); tryptophan synthase beta chain: trpB (NXS98_06500); tryptophan synthase beta chain: NXS98_11815.

## Ornithine biosynthesis, glutamate => ornithine (module M00028, complete in this genome)
Step 1: L-Glutamate <=> N-Acetyl-L-glutamate. Acetyl-CoA + L-Glutamate <=> CoA + N-Acetyl-L-glutamate (R00259, EC 2.3.1.1). Catalysed by glutamate N-acetyltransferase / amino-acid N-acetyltransferase: argJ (NXS98_14385); amino-acid N-acetyltransferase: argA (NXS98_06750).
Step 2: N-Acetyl-L-glutamate <=> N-Acetyl-L-glutamate 5-phosphate. ATP + N-Acetyl-L-glutamate <=> ADP + N-Acetyl-L-glutamate 5-phosphate (R02649, EC 2.7.2.8). Catalysed by acetylglutamate kinase: argB (NXS98_14390).
Step 3: N-Acetyl-L-glutamate 5-phosphate <=> N-Acetyl-L-glutamate 5-semialdehyde. N-Acetyl-L-glutamate 5-semialdehyde + Orthophosphate + NADP+ <=> N-Acetyl-L-glutamate 5-phosphate + NADPH + H+ (R03443, EC 1.2.1.38). Catalysed by N-acetyl-gamma-glutamyl-phosphate reductase: argC (NXS98_08495).
Step 4: N-Acetyl-L-glutamate 5-semialdehyde <=> N-Acetylornithine. N-Acetylornithine + 2-Oxoglutarate <=> N-Acetyl-L-glutamate 5-semialdehyde + L-Glutamate (R02283, EC 2.6.1.11). Catalysed by acetylornithine/N-succinyldiaminopimelate aminotransferase: NXS98_02430.
Step 5: N-Acetylornithine <=> L-Ornithine. N-Acetylornithine + H2O <=> Acetate + L-Ornithine (R00669, EC 3.5.1.16). Catalysed by acetylornithine deacetylase: NXS98_10355. Alternatively: N-Acetylornithine + L-Glutamate <=> L-Ornithine + N-Acetyl-L-glutamate (R02282, EC 2.3.1.35). Catalysed by glutamate N-acetyltransferase / amino-acid N-acetyltransferase: argJ.

## Threonine biosynthesis, aspartate => homoserine => threonine (module M00018, complete in this genome)
Step 1: L-Aspartate <=> 4-Phospho-L-aspartate. Reaction R00480 (NXS98_12590), as in step 1 of module M00527.
Step 2: 4-Phospho-L-aspartate <=> L-Aspartate 4-semialdehyde. Reaction R02291 (NXS98_04410), as in step 2 of module M00527.
Step 3: L-Aspartate 4-semialdehyde <=> L-Homoserine. L-Homoserine + NAD+ <=> L-Aspartate 4-semialdehyde + NADH + H+ (R01773, EC 1.1.1.3). Catalysed by homoserine dehydrogenase: NXS98_02510. Alternatively: L-Homoserine + NADP+ <=> L-Aspartate 4-semialdehyde + NADPH + H+ (R01775, EC 1.1.1.3). Catalysed by homoserine dehydrogenase: NXS98_02510.
Step 4: L-Homoserine <=> O-Phospho-L-homoserine. ATP + L-Homoserine <=> ADP + O-Phospho-L-homoserine (R01771, EC 2.7.1.39). Catalysed by phosphoserine / homoserine phosphotransferase: thrH (NXS98_06845).
Step 5: O-Phospho-L-homoserine <=> L-Threonine. O-Phospho-L-homoserine + H2O <=> L-Threonine + Orthophosphate (R01466, EC 4.2.3.1). Catalysed by threonine synthase: thrC (NXS98_12405).

## Lycopene biosynthesis, geranylgeranyl-PP => lycopene (module M00097, complete in this genome)
Step 1: Geranylgeranyl diphosphate <=> Prephytoene diphosphate. 2 Geranylgeranyl diphosphate <=> Diphosphate + Prephytoene diphosphate (R02065, EC 2.5.1.32). Catalysed by 15-cis-phytoene synthase: hpnD (NXS98_14120).
Step 2: Prephytoene diphosphate <=> 15-cis-Phytoene. Prephytoene diphosphate <=> Diphosphate + 15-cis-Phytoene (R04218, EC 2.5.1.32). Catalysed by 15-cis-phytoene synthase: hpnD.
Step 3: 15-cis-Phytoene <=> 15,9'-dicis-Phytofluene. Reaction R09653. No gene is listed for this step.
Step 4: 15,9'-dicis-Phytofluene <=> 9,15,9'-tricis-zeta-Carotene. Reaction R09654. No gene is listed for this step.
Step 5: 9,15,9'-tricis-zeta-Carotene <=> 9,9'-dicis-zeta-Carotene. Reaction R09655. No gene is listed for this step.
Step 6: 9,9'-dicis-zeta-Carotene <=> 7,9,9'-tricis-Neurosporene. Reaction R09656. No gene is listed for this step.
Step 7: 7,9,9'-tricis-Neurosporene <=> 7,9,7',9'-tetracis-Lycopene. Reaction R09658. No gene is listed for this step.
Step 8: 7,9,7',9'-tetracis-Lycopene <=> Lycopene. Reaction R07512. No gene is listed for this step.
Step 9: From the product of step 2: 15-cis-Phytoene <=> all-trans-Phytofluene. 15-cis-Phytoene + Acceptor <=> all-trans-Phytofluene + Reduced acceptor (R09692, EC 1.3.99.28, 1.3.99.29, 1.3.99.31). Catalysed by phytoene desaturase: crtI (NXS98_08130).
Step 10: all-trans-Phytofluene <=> all-trans-zeta-Carotene. all-trans-Phytofluene + Acceptor <=> all-trans-zeta-Carotene + Reduced acceptor (R04787, EC 1.3.99.28, 1.3.99.29, 1.3.99.31). Catalysed by phytoene desaturase: crtI.
Step 11: all-trans-zeta-Carotene <=> all-trans-Neurosporene. all-trans-zeta-Carotene + Reduced acceptor + Oxygen <=> all-trans-Neurosporene + 2 H2O + Acceptor (R04798, EC 1.3.99.26, 1.3.99.28, 1.3.99.31). Catalysed by phytoene desaturase: crtI.
Step 12: all-trans-Neurosporene <=> Lycopene. all-trans-Neurosporene + Reduced acceptor + Oxygen <=> Lycopene + Acceptor + 2 H2O (R04800, EC 1.3.99.26, 1.3.99.31). Catalysed by phytoene desaturase: crtI.

## Pentose phosphate pathway, oxidative phase, glucose-6P => ribulose-5P (module M00006, complete in this genome)
Step 1: beta-D-Glucose 6-phosphate <=> D-Glucono-1,5-lactone 6-phosphate. beta-D-Glucose 6-phosphate + NADP+ <=> D-Glucono-1,5-lactone 6-phosphate + NADPH + H+ (R02736, EC 1.1.1.363, 1.1.1.49). Catalysed by glucose-6-phosphate 1-dehydrogenase: zwf (NXS98_05180). Alternatively: beta-D-Glucose 6-phosphate + NAD+ <=> D-Glucono-1,5-lactone 6-phosphate + NADH + H+ (R10907, EC 1.1.1.363). Catalysed by glucose-6-phosphate 1-dehydrogenase: zwf.
Step 2: D-Glucono-1,5-lactone 6-phosphate <=> 6-Phospho-D-gluconate. D-Glucono-1,5-lactone 6-phosphate + H2O <=> 6-Phospho-D-gluconate (R02035, EC 3.1.1.31). Catalysed by 6-phosphogluconolactonase: NXS98_15425.
Step 3: 6-Phospho-D-gluconate <=> D-Ribulose 5-phosphate. 6-Phospho-D-gluconate + NADP+ <=> D-Ribulose 5-phosphate + CO2 + NADPH + H+ (R01528, EC 1.1.1.44). Catalysed by 6-phosphogluconate dehydrogenase: gnd (NXS98_13275). Alternatively: 6-Phospho-D-gluconate + NAD+ <=> D-Ribulose 5-phosphate + CO2 + NADH + H+ (R10221, EC 1.1.1.343). Catalysed by 6-phosphogluconate dehydrogenase: gnd.

## NAD biosynthesis, aspartate => quinolinate => NAD (module M00115, complete in this genome)
Step 1: L-Aspartate <=> Iminoaspartate. L-Aspartate + Oxygen <=> Iminoaspartate + Hydrogen peroxide (R00481, EC 1.4.3.16). Catalysed by L-aspartate oxidase: nadB (NXS98_09675).
Step 2: Iminoaspartate <=> Quinolinate. Quinolinate + 2 H2O + Orthophosphate <=> Iminoaspartate + Glycerone phosphate (R04292, EC 2.5.1.72). Catalysed by quinolinate synthase: nadA (NXS98_11110).
Step 3: Quinolinate <=> Nicotinate D-ribonucleotide. Nicotinate D-ribonucleotide + Diphosphate + CO2 <=> Quinolinate + 5-Phospho-alpha-D-ribose 1-diphosphate (R03348, EC 2.4.2.19). Catalysed by nicotinate-nucleotide pyrophosphorylase (carboxylating): nadC (NXS98_14830).
Step 4: Nicotinate D-ribonucleotide <=> Deamino-NAD+. ATP + Nicotinate D-ribonucleotide <=> Diphosphate + Deamino-NAD+ (R03005, EC 2.7.7.18). Catalysed by nicotinate-nucleotide adenylyltransferase: nadD (NXS98_11440).
Step 5: Deamino-NAD+ <=> NAD+. ATP + Deamino-NAD+ + L-Glutamine + H2O <=> AMP + Diphosphate + NAD+ + L-Glutamate (R00257, EC 6.3.5.1). Catalysed by NAD+ synthase (glutamine-hydrolysing): NXS98_11380.

## Pantothenate biosynthesis, valine/L-aspartate => pantothenate (module M00119, complete in this genome)
Step 1: L-Valine <=> 3-Methyl-2-oxobutanoic acid. Reaction R01214 (NXS98_02590, ilvE), as in step 5 of module M00019.
Step 2: 3-Methyl-2-oxobutanoic acid <=> 2-Dehydropantoate. 5,10-Methylenetetrahydrofolate + 3-Methyl-2-oxobutanoic acid + H2O <=> Tetrahydrofolate + 2-Dehydropantoate (R01226, EC 2.1.2.11). Catalysed by 3-methyl-2-oxobutanoate hydroxymethyltransferase: panB (NXS98_12495).
Step 3: 2-Dehydropantoate <=> (R)-Pantoate. (R)-Pantoate + NADP+ <=> 2-Dehydropantoate + NADPH + H+ (R02472, EC 1.1.1.169). Catalysed by 2-dehydropantoate 2-reductase: NXS98_06760.
Step 4: New starting compound: L-Aspartate <=> beta-Alanine. L-Aspartate <=> beta-Alanine + CO2 (R00489, EC 4.1.1.11). Catalysed by aspartate 1-decarboxylase: NXS98_12025.
Step 5: (R)-Pantoate + beta-Alanine <=> Pantothenate. ATP + (R)-Pantoate + beta-Alanine <=> AMP + Diphosphate + Pantothenate (R02473, EC 6.3.2.1). Catalysed by pantoate--beta-alanine ligase: panC (NXS98_07895).

## Molybdenum cofactor biosynthesis, GTP => molybdenum cofactor (module M00880, complete in this genome)
Step 1: GTP <=> (8S)-3',8-Cyclo-7,8-dihydroguanosine 5'-triphosphate. GTP + S-Adenosyl-L-methionine + Reduced acceptor <=> (8S)-3',8-Cyclo-7,8-dihydroguanosine 5'-triphosphate + 5'-Deoxyadenosine + L-Methionine + Acceptor (R09394, EC 4.1.99.22). Catalysed by GTP 3',8-cyclase: moaA (NXS98_09575).
